Carnitine shuttle (mitochondrial) in Homo sapiens
Subsystem of blankName (saracardoso/Metabolic_Models), a genome-scale metabolic model of Homo sapiens. It holds 112 reactions and 8 genes.

- CoA + O-butanoylcarnitine -> butyryl-CoA + L-carnitine in the mitochondria. MAR00161 (EC 2.3.1.7), encoded by CRAT or CPT2. PMID 12133002, 4475632, 5810070. Closed in the default model.
- L-carnitine [mitochondria] + L-octanoylcarnitine [cytosol] -> L-carnitine [cytosol] + L-octanoylcarnitine [mitochondria]. MAR00162, encoded by SLC25A20. PMID 14598172, 18406340, 6361812, 8132483, 1735445, 1988962, 2351134, 2355017, 7892212. Closed in the default model.
- L-carnitine [cytosol] + O-butanoylcarnitine [mitochondria] -> L-carnitine [mitochondria] + O-butanoylcarnitine [cytosol]. MAR00160, encoded by SLC25A20. PMID 14598172, 18406340, 6361812, 8132483, 1735445, 1988962, 2351134, 2355017, 7892212. Closed in the default model.
- L-carnitine [mitochondria] + O-acetylcarnitine [cytosol] -> L-carnitine [cytosol] + O-acetylcarnitine [mitochondria]. MAR02592, encoded by SLC25A20 or SLC25A29. PMID 14598172, 18406340, 6361812, 8132483, 1735445, 1988962, 2351134, 2355017, 7892212. Closed in the default model.
- L-carnitine [cytosol] + O-propanoylcarnitine [mitochondria] -> L-carnitine [mitochondria] + O-propanoylcarnitine [cytosol]. MAR02596, encoded by SLC25A20 or SLC25A29. PMID 14598172, 18406340, 6361812, 8132483, 1735445, 1988962, 2351134, 2355017, 7892212. Closed in the default model.
- CoA + O-propanoylcarnitine <-> L-carnitine + propanoyl-CoA in the mitochondria. MAR02598 (EC 2.3.1.7), encoded by CRAT or CPT2. PMID 12133002, 4475632, 5810070.
- L-carnitine [mitochondria] + malonyl-carnitin [cytosol] -> L-carnitine [cytosol] + malonyl-carnitin [mitochondria]. MAR02600, encoded by SLC22A9 or SLC22A1 or SLC25A20 or SLC25A29 or SLC22A4. PMID 14598172, 18406340, 6361812, 8132483, 1735445, 1988962, 2351134, 2355017, 7892212. Closed in the default model.
- dodecanoylcarnitine [mitochondria] + L-carnitine [cytosol] -> dodecanoylcarnitine [cytosol] + L-carnitine [mitochondria]. MAR02603, encoded by SLC22A9 or SLC22A1 or SLC25A20 or SLC25A29 or SLC22A4. Closed in the default model.
- L-carnitine [cytosol] + tetradecanoylcarnitine [mitochondria] <-> L-carnitine [mitochondria] + tetradecanoylcarnitine [cytosol]. MAR02609, encoded by SLC22A9 or SLC22A1 or SLC25A20 or SLC25A29 or SLC22A4.
- CoA + tetradecanoylcarnitine <-> L-carnitine + myristoyl-CoA in the mitochondria. MAR02610 (EC 2.3.1.7), encoded by CRAT or CPT2.
- (9E)-tetradecenoyl-CoA + L-carnitine -> CoA + tetradecenoylcarnitine(5) in the mitochondria. MAR02613 (EC 2.3.1.7), encoded by CRAT or CPT2. Closed in the default model.
- L-carnitine [cytosol] + tetradecenoylcarnitine(5) [mitochondria] -> L-carnitine [mitochondria] + tetradecenoylcarnitine(5) [cytosol]. MAR02612, encoded by SLC22A9 or SLC22A1 or SLC25A20 or SLC25A29 or SLC22A4. Closed in the default model.
- (7Z)-tetradecenoyl-CoA + L-carnitine -> CoA + tetradecenoylcarnitine(7) in the mitochondria. MAR02618 (EC 2.3.1.7), encoded by CRAT or CPT2. Closed in the default model.
- L-carnitine [cytosol] + tetradecenoylcarnitine(7) [mitochondria] -> L-carnitine [mitochondria] + tetradecenoylcarnitine(7) [cytosol]. MAR02616, encoded by SLC22A9 or SLC22A1 or SLC25A20 or SLC25A29 or SLC22A4. Closed in the default model.
- 5-tetradecenoyl-CoA + L-carnitine -> CoA + tetradecenoylcarnitine(9) in the mitochondria. MAR02622 (EC 2.3.1.7), encoded by CRAT or CPT2. Closed in the default model.
- L-carnitine [cytosol] + tetradecenoylcarnitine(9) [mitochondria] -> L-carnitine [mitochondria] + tetradecenoylcarnitine(9) [cytosol]. MAR02621, encoded by SLC22A9 or SLC22A1 or SLC25A20 or SLC25A29 or SLC22A4. Closed in the default model.
- hexadecenoylcarnitine(9) [mitochondria] + L-carnitine [cytosol] <-> hexadecenoylcarnitine(9) [cytosol] + L-carnitine [mitochondria]. MAR02634, encoded by SLC22A9 or SLC22A1 or SLC25A20 or SLC25A29 or SLC22A4.
- 7-hexadecenoyl-CoA + L-carnitine -> CoA + hexadecenoylcarnitine(9) in the mitochondria. MAR02635 (EC 2.3.1.7), encoded by CRAT or CPT2. Closed in the default model.
- heptadecanoylcarnitine [mitochondria] + L-carnitine [cytosol] <-> heptadecanoylcarnitine [cytosol] + L-carnitine [mitochondria]. MAR02644, encoded by SLC22A9 or SLC22A1 or SLC25A20 or SLC25A29 or SLC22A4.
- CoA + heptadecanoylcarnitine <-> heptadecanoyl-CoA + L-carnitine in the mitochondria. MAR02646 (EC 2.3.1.7), encoded by CRAT or CPT2.
- (10Z)-heptadecenoyl-CoA + L-carnitine -> CoA + heptadecenoylcarnitine(7) in the mitochondria. MAR02650 (EC 2.3.1.7), encoded by CRAT or CPT2. Closed in the default model.
- heptadecenoylcarnitine(7) [mitochondria] + L-carnitine [cytosol] -> heptadecenoylcarnitine(7) [cytosol] + L-carnitine [mitochondria]. MAR02649, encoded by SLC22A9 or SLC22A1 or SLC25A20 or SLC25A29 or SLC22A4. Closed in the default model.
- 9-heptadecenoyl-CoA + L-carnitine -> CoA + heptadecenoylcarnitine(8) in the mitochondria. MAR02653 (EC 2.3.1.7), encoded by CRAT or CPT2. Closed in the default model.
- heptadecenoylcarnitine(8) [mitochondria] + L-carnitine [cytosol] -> heptadecenoylcarnitine(8) [cytosol] + L-carnitine [mitochondria]. MAR02652, encoded by SLC22A9 or SLC22A1 or SLC25A20 or SLC25A29 or SLC22A4. Closed in the default model.
- L-carnitine [cytosol] + octadecenoylcarnitine(5) [mitochondria] <-> L-carnitine [mitochondria] + octadecenoylcarnitine(5) [cytosol]. MAR02658, encoded by SLC22A9 or SLC22A1 or SLC25A20 or SLC25A29 or SLC22A4.
- (13Z)-octadecenoyl-CoA + L-carnitine -> CoA + octadecenoylcarnitine(5) in the mitochondria. MAR02659 (EC 2.3.1.7), encoded by CRAT or CPT2. Closed in the default model.
- (9E)-octadecenoylcarnitine [cytosol] + L-carnitine [mitochondria] <-> (9E)-octadecenoylcarnitine [mitochondria] + L-carnitine [cytosol]. MAR02667, encoded by SLC22A9 or SLC22A1 or SLC25A20 or SLC25A29 or SLC22A4.
- L-carnitine [cytosol] + tridecanoylcarnitine [mitochondria] -> L-carnitine [mitochondria] + tridecanoylcarnitine [cytosol]. MAR02606, encoded by SLC22A9 or SLC22A1 or SLC25A20 or SLC25A29 or SLC22A4. Closed in the default model.
- (9E)-octadecenoyl-CoA + L-carnitine -> (9E)-octadecenoylcarnitine + CoA in the mitochondria. MAR02668 (EC 2.3.1.7), encoded by CRAT or CPT2. Closed in the default model.
- (7Z)-octadecenoyl-CoA + L-carnitine -> CoA + octadecenoylcarnitine(11) in the mitochondria. MAR02671 (EC 2.3.1.7), encoded by CRAT or CPT2. Closed in the default model.
- L-carnitine [cytosol] + octadecenoylcarnitine(11) [mitochondria] -> L-carnitine [mitochondria] + octadecenoylcarnitine(11) [cytosol]. MAR02670, encoded by SLC22A9 or SLC22A1 or SLC25A20 or SLC25A29 or SLC22A4. Closed in the default model.
- (6Z,9Z)-octadecadienoylcarnitine [cytosol] + L-carnitine [mitochondria] <-> (6Z,9Z)-octadecadienoylcarnitine [mitochondria] + L-carnitine [cytosol]. MAR02673, encoded by SLC22A9 or SLC22A1 or SLC25A20 or SLC25A29 or SLC22A4.
- (6Z,9Z)-octadecadienoyl-CoA + L-carnitine <-> (6Z,9Z)-octadecadienoylcarnitine + CoA in the mitochondria. MAR02674 (EC 2.3.1.7), encoded by CRAT or CPT2.
- L-carnitine [cytosol] + pentadecanoylcarnitine [mitochondria] -> L-carnitine [mitochondria] + pentadecanoylcarnitine [cytosol]. MAR02624, encoded by SLC22A9 or SLC22A1 or SLC25A20 or SLC25A29 or SLC22A4. Closed in the default model.
- L-carnitine [cytosol] + nonadecanoylcarnitine [mitochondria] <-> L-carnitine [mitochondria] + nonadecanoylcarnitine [cytosol]. MAR02676, encoded by SLC22A9 or SLC22A1 or SLC25A20 or SLC25A29 or SLC22A4.
- CoA + nonadecanoylcarnitine <-> L-carnitine + nonadecanoyl-CoA in the mitochondria. MAR02677 (EC 2.3.1.7), encoded by CRAT or CPT2.
- eicosenoylcarnitine(7) [mitochondria] + L-carnitine [cytosol] <-> eicosenoylcarnitine(7) [cytosol] + L-carnitine [mitochondria]. MAR02682, encoded by SLC22A9 or SLC22A1 or SLC25A20 or SLC25A29 or SLC22A4.
- (13Z)-eicosenoyl-CoA + L-carnitine <-> CoA + eicosenoylcarnitine(7) in the mitochondria. MAR02683 (EC 2.3.1.7), encoded by CRAT or CPT2.
- (11Z)-eicosenoyl-CoA + L-carnitine -> CoA + eicosenoylcarnitine(9) in the mitochondria. MAR02686 (EC 2.3.1.7), encoded by CRAT or CPT2. Closed in the default model.
- eicosenoylcarnitine(9) [mitochondria] + L-carnitine [cytosol] -> eicosenoylcarnitine(9) [cytosol] + L-carnitine [mitochondria]. MAR02685, encoded by SLC22A9 or SLC22A1 or SLC25A20 or SLC25A29 or SLC22A4. Closed in the default model.
- 9-eicosenoyl-CoA + L-carnitine -> CoA + eicosenoylcarnitine(11) in the mitochondria. MAR02689 (EC 2.3.1.7), encoded by CRAT or CPT2. Closed in the default model.
- eicosenoylcarnitine(11) [mitochondria] + L-carnitine [cytosol] -> eicosenoylcarnitine(11) [cytosol] + L-carnitine [mitochondria]. MAR02688, encoded by SLC22A9 or SLC22A1 or SLC25A20 or SLC25A29 or SLC22A4. Closed in the default model.
- (8Z,11Z)-eicosadienoylcarnitine [cytosol] + L-carnitine [mitochondria] -> (8Z,11Z)-eicosadienoylcarnitine [mitochondria] + L-carnitine [cytosol]. MAR02691, encoded by SLC22A9 or SLC22A1 or SLC25A20 or SLC25A29 or SLC22A4. Closed in the default model.
- L-carnitine [cytosol] + L-palmitoylcarnitine [mitochondria] -> L-carnitine [mitochondria] + L-palmitoylcarnitine [cytosol]. MAR02629, encoded by SLC22A9 or SLC22A1 or SLC25A20 or SLC25A29 or SLC22A4. PMID 14598172, 18406340, 6361812, 8132483, 1735445, 1988962, 2351134, 2355017, 7892212, 9399886. Closed in the default model.
- (8Z,11Z)-eicosadienoyl-CoA + L-carnitine -> (8Z,11Z)-eicosadienoylcarnitine + CoA in the mitochondria. MAR02692 (EC 2.3.1.7), encoded by CRAT or CPT2. Closed in the default model.
- (5Z,8Z,11Z)-eicosatrienoylcarnitine [cytosol] + L-carnitine [mitochondria] -> (5Z,8Z,11Z)-eicosatrienoylcarnitine [mitochondria] + L-carnitine [cytosol]. MAR02695, encoded by SLC22A9 or SLC22A1 or SLC25A20 or SLC25A29 or SLC22A4. Closed in the default model.
- L-carnitine [cytosol] + palmitoleoyl-carnitine [mitochondria] -> L-carnitine [mitochondria] + palmitoleoyl-carnitine [cytosol]. MAR02638, encoded by SLC22A9 or SLC22A1 or SLC25A20 or SLC25A29 or SLC22A4. PMID 14598172, 18406340, 6361812, 8132483, 1735445, 1988962, 2351134, 2355017, 7892212. Closed in the default model.
- (5Z,8Z,11Z)-eicosatrienoyl-CoA + L-carnitine -> (5Z,8Z,11Z)-eicosatrienoylcarnitine + CoA in the mitochondria. MAR02697 (EC 2.3.1.7), encoded by CRAT or CPT2. Closed in the default model.
- heneicosanoylcarnitine [mitochondria] + L-carnitine [cytosol] <-> heneicosanoylcarnitine [cytosol] + L-carnitine [mitochondria]. MAR02700, encoded by SLC22A9 or SLC22A1 or SLC25A20 or SLC25A29 or SLC22A4.
- CoA + heneicosanoylcarnitine <-> heneicosanoyl-CoA + L-carnitine in the mitochondria. MAR02701 (EC 2.3.1.7), encoded by CRAT or CPT2.
- docosanoylcarnitine [mitochondria] + L-carnitine [cytosol] <-> docosanoylcarnitine [cytosol] + L-carnitine [mitochondria]. MAR02703, encoded by SLC22A9 or SLC22A1 or SLC25A20 or SLC25A29 or SLC22A4.
- CoA + docosanoylcarnitine <-> docosanoyl-CoA + L-carnitine in the mitochondria. MAR02704 (EC 2.3.1.7), encoded by CRAT or CPT2.
- docosenoylcarnitine [mitochondria] + L-carnitine [cytosol] <-> docosenoylcarnitine [cytosol] + L-carnitine [mitochondria]. MAR02706, encoded by SLC22A9 or SLC22A1 or SLC25A20 or SLC25A29 or SLC22A4.
- (13Z)-docosenoyl-CoA + L-carnitine <-> CoA + docosenoylcarnitine in the mitochondria. MAR02707 (EC 2.3.1.7), encoded by CRAT or CPT2.
- (11Z)-docosenoyl-CoA + L-carnitine -> CoA + docosenoylcarnitine(11) in the mitochondria. MAR02710 (EC 2.3.1.7), encoded by CRAT or CPT2. Closed in the default model.
- docosenoylcarnitine(11) [mitochondria] + L-carnitine [cytosol] -> docosenoylcarnitine(11) [cytosol] + L-carnitine [mitochondria]. MAR02709, encoded by SLC22A9 or SLC22A1 or SLC25A20 or SLC25A29 or SLC22A4. Closed in the default model.
- (6Z,9Z,12Z,15Z)-octadecatetraenoylcarnitine [cytosol] + L-carnitine [mitochondria] <-> (6Z,9Z,12Z,15Z)-octadecatetraenoylcarnitine [mitochondria] + L-carnitine [cytosol]. MAR02715, encoded by SLC22A9 or SLC22A1 or SLC25A20 or SLC25A29 or SLC22A4.
- (6Z,9Z,12Z,15Z)-octadecatetraenoyl-CoA + L-carnitine <-> (6Z,9Z,12Z,15Z)-octadecatetraenoylcarnitine + CoA in the mitochondria. MAR02716 (EC 2.3.1.7), encoded by CRAT or CPT2.
- L-carnitine [cytosol] + stearoylcarnitine [mitochondria] -> L-carnitine [mitochondria] + stearoylcarnitine [cytosol]. MAR02655, encoded by SLC22A9 or SLC22A1 or SLC25A20 or SLC25A29 or SLC22A4. Closed in the default model.
- (8Z,11Z,14Z,17Z)-eicosatetraenoylcarnitine [cytosol] + L-carnitine [mitochondria] -> (8Z,11Z,14Z,17Z)-eicosatetraenoylcarnitine [mitochondria] + L-carnitine [cytosol]. MAR02718, encoded by SLC22A9 or SLC22A1 or SLC25A20 or SLC25A29 or SLC22A4. Closed in the default model.
- L-carnitine [cytosol] + octadecenoylcarnitine(7) [mitochondria] -> L-carnitine [mitochondria] + octadecenoylcarnitine(7) [cytosol]. MAR02661, encoded by SLC22A9 or SLC22A1 or SLC25A20 or SLC25A29 or SLC22A4. Closed in the default model.
- (8Z,11Z,14Z,17Z)-eicosatetraenoyl-CoA + L-carnitine -> (8Z,11Z,14Z,17Z)-eicosatetraenoylcarnitine + CoA in the mitochondria. MAR02719 (EC 2.3.1.7), encoded by CRAT or CPT2. Closed in the default model.
- (5Z,8Z,11Z,14Z,17Z)-eicosapentaenoylcarnitine [cytosol] + L-carnitine [mitochondria] -> (5Z,8Z,11Z,14Z,17Z)-eicosapentaenoylcarnitine [mitochondria] + L-carnitine [cytosol]. MAR02722, encoded by SLC22A9 or SLC22A1 or SLC25A20 or SLC25A29 or SLC22A4. Closed in the default model.
- L-carnitine [cytosol] + L-oleoylcarnitine [mitochondria] -> L-carnitine [mitochondria] + L-oleoylcarnitine [cytosol]. MAR02664, encoded by SLC22A9 or SLC22A1 or SLC25A20 or SLC25A29 or SLC22A4. PMID 14598172, 18406340, 6361812, 8132483, 1735445, 1988962, 2351134, 2355017, 7892212. Closed in the default model.
- (5Z,8Z,11Z,14Z,17Z)-eicosapentaenoyl-CoA + L-carnitine -> (5Z,8Z,11Z,14Z,17Z)-eicosapentaenoylcarnitine + CoA in the mitochondria. MAR02724 (EC 2.3.1.7), encoded by CRAT or CPT2. Closed in the default model.
- (7Z,10Z,13Z,16Z,19Z)-docosapentaenoylcarnitine [cytosol] + L-carnitine [mitochondria] -> (7Z,10Z,13Z,16Z,19Z)-docosapentaenoylcarnitine [mitochondria] + L-carnitine [cytosol]. MAR02727, encoded by SLC22A9 or SLC22A1 or SLC25A20 or SLC25A29 or SLC22A4. Closed in the default model.
- eicosanoylcarnitine [mitochondria] + L-carnitine [cytosol] -> eicosanoylcarnitine [cytosol] + L-carnitine [mitochondria]. MAR02679, encoded by SLC22A9 or SLC22A1 or SLC25A20 or SLC25A29 or SLC22A4. Closed in the default model.
- (7Z,10Z,13Z,16Z,19Z)-docosapentaenoyl-CoA + L-carnitine -> (7Z,10Z,13Z,16Z,19Z)-docosapentaenoylcarnitine + CoA in the mitochondria. MAR02729 (EC 2.3.1.7), encoded by CRAT or CPT2. Closed in the default model.
- docosahexaenoylcarnitine [mitochondria] + L-carnitine [cytosol] <-> docosahexaenoylcarnitine [cytosol] + L-carnitine [mitochondria]. MAR02731, encoded by SLC22A9 or SLC22A1 or SLC25A20 or SLC25A29 or SLC22A4.
- (4Z,7Z,10Z,13Z,16Z,19Z)-docosahexaenoyl-CoA + L-carnitine <-> CoA + docosahexaenoylcarnitine in the mitochondria. MAR02732 (EC 2.3.1.7), encoded by CRAT or CPT2.
- (11Z,14Z,17Z)-eicosatrienoylcarnitine [cytosol] + L-carnitine [mitochondria] -> (11Z,14Z,17Z)-eicosatrienoylcarnitine [mitochondria] + L-carnitine [cytosol]. MAR02734, encoded by SLC22A9 or SLC22A1 or SLC25A20 or SLC25A29 or SLC22A4. Closed in the default model.
- L-carnitine [cytosol] + octadecatrienoylcarnitine [mitochondria] -> L-carnitine [mitochondria] + octadecatrienoylcarnitine [cytosol]. MAR02712, encoded by SLC22A9 or SLC22A1 or SLC25A20 or SLC25A29 or SLC22A4. Closed in the default model.
- (11Z,14Z,17Z)-eicosatrienoyl-CoA + L-carnitine -> (11Z,14Z,17Z)-eicosatrienoylcarnitine + CoA in the mitochondria. MAR02735 (EC 2.3.1.7), encoded by CRAT or CPT2. Closed in the default model.
- 13,16,19-docosatrienoylcarnitine [cytosol] + L-carnitine [mitochondria] -> 13,16,19-docosatrienoylcarnitine [mitochondria] + L-carnitine [cytosol]. MAR02737, encoded by SLC22A9 or SLC22A1 or SLC25A20 or SLC25A29 or SLC22A4. Closed in the default model.
- L-carnitine [cytosol] + linoleic-carnitine [mitochondria] <-> L-carnitine [mitochondria] + linoleic-carnitine [cytosol]. MAR02744, encoded by SLC22A9 or SLC22A1 or SLC25A20 or SLC25A29 or SLC22A4.
- 13,16,19-docosatrienoyl-CoA + L-carnitine -> 13,16,19-docosatrienoylcarnitine + CoA in the mitochondria. MAR02738 (EC 2.3.1.7), encoded by CRAT or CPT2. Closed in the default model.
- 10,13,16,19-docosatetraenoylcarnitine [cytosol] + L-carnitine [mitochondria] -> 10,13,16,19-docosatetraenoylcarnitine [mitochondria] + L-carnitine [cytosol]. MAR02740, encoded by SLC22A9 or SLC22A1 or SLC25A20 or SLC25A29 or SLC22A4. Closed in the default model.
- gamma-linolenoylcarnitine [mitochondria] + L-carnitine [cytosol] <-> gamma-linolenoylcarnitine [cytosol] + L-carnitine [mitochondria]. MAR02748, encoded by SLC22A9 or SLC22A1 or SLC25A20 or SLC25A29 or SLC22A4.
- 10,13,16,19-docosatetraenoyl-CoA + L-carnitine -> 10,13,16,19-docosatetraenoylcarnitine + CoA in the mitochondria. MAR02741 (EC 2.3.1.7), encoded by CRAT or CPT2. Closed in the default model.
- CoA + gamma-linolenoylcarnitine <-> gamma-linolenoyl-CoA + L-carnitine in the mitochondria. MAR02750 (EC 2.3.1.7), encoded by CRAT or CPT2.
- (7Z,10Z,13Z,16Z)-docosatetraenoyl-CoA + L-carnitine -> CoA + ocosatetraenoylcarnitine in the mitochondria. MAR02761 (EC 2.3.1.7), encoded by CRAT or CPT2. Closed in the default model.
- L-carnitine [cytosol] + ocosatetraenoylcarnitine [mitochondria] -> L-carnitine [mitochondria] + ocosatetraenoylcarnitine [cytosol]. MAR02760, encoded by SLC22A9 or SLC22A1 or SLC25A20 or SLC25A29 or SLC22A4. Closed in the default model.
- (4Z,7Z,10Z,13Z,16Z)-docosapentaenoylcarnitine [cytosol] + L-carnitine [mitochondria] <-> (4Z,7Z,10Z,13Z,16Z)-docosapentaenoylcarnitine [mitochondria] + L-carnitine [cytosol]. MAR02764, encoded by SLC22A9 or SLC22A1 or SLC25A20 or SLC25A29 or SLC22A4.
- (4Z,7Z,10Z,13Z,16Z)-docosapentaenoyl-CoA + L-carnitine <-> (4Z,7Z,10Z,13Z,16Z)-docosapentaenoylcarnitine + CoA in the mitochondria. MAR02766 (EC 2.3.1.7), encoded by CRAT or CPT2.
- eicosatrienoylcarnitine [mitochondria] + L-carnitine [cytosol] -> eicosatrienoylcarnitine [cytosol] + L-carnitine [mitochondria]. MAR02753, encoded by SLC22A9 or SLC22A1 or SLC25A20 or SLC25A29 or SLC22A4. Closed in the default model.
- (11Z,14Z)-eicosadienoyl-CoA + L-carnitine -> CoA + eicosadienoylcarnitine in the mitochondria. MAR02770 (EC 2.3.1.7), encoded by CRAT or CPT2. Closed in the default model.
- eicosadienoylcarnitine [mitochondria] + L-carnitine [cytosol] -> eicosadienoylcarnitine [cytosol] + L-carnitine [mitochondria]. MAR02769, encoded by SLC22A9 or SLC22A1 or SLC25A20 or SLC25A29 or SLC22A4. Closed in the default model.
- (13Z,16Z)-docosadienoylcarnitine [cytosol] + L-carnitine [mitochondria] -> (13Z,16Z)-docosadienoylcarnitine [mitochondria] + L-carnitine [cytosol]. MAR02772, encoded by SLC22A9 or SLC22A1 or SLC25A20 or SLC25A29 or SLC22A4. Closed in the default model.
- arachidonyl-carnitine [mitochondria] + L-carnitine [cytosol] -> arachidonyl-carnitine [cytosol] + L-carnitine [mitochondria]. MAR02757, encoded by SLC22A9 or SLC22A1 or SLC25A20 or SLC25A29 or SLC22A4. Closed in the default model.
- (13Z,16Z)-docosadienoyl-CoA + L-carnitine -> (13Z,16Z)-docosadienoylcarnitine + CoA + H+ in the mitochondria. MAR02773 (EC 2.3.1.7), encoded by CRAT or CPT2. Closed in the default model.
- 10,13,16-docosatrienoylcarnitine [cytosol] + L-carnitine [mitochondria] -> 10,13,16-docosatrienoylcarnitine [mitochondria] + L-carnitine [cytosol]. MAR02775, encoded by SLC22A9 or SLC22A1 or SLC25A20 or SLC25A29 or SLC22A4. Closed in the default model.
- 4,8-dimethylnonanoylcarnitine [cytosol] + L-carnitine [mitochondria] <-> 4,8-dimethylnonanoylcarnitine [mitochondria] + L-carnitine [cytosol]. MAR03520, no gene assigned.
- 4(R),8-dimethyl-nonanoyl-CoA + L-carnitine <-> 4,8-dimethylnonanoylcarnitine + CoA in the mitochondria. MAR03519, no gene assigned.
- 10,13,16-docosatrienoyl-CoA + L-carnitine -> 10,13,16-docosatrienoylcarnitine + CoA in the mitochondria. MAR02776 (EC 2.3.1.7), encoded by CRAT or CPT2. Closed in the default model.
- 2(S),6-dimethyl-heptanoyl-CoA + L-carnitine <-> 2,6-dimethylheptanoyl-carnitine + CoA in the mitochondria. MAR08417, no gene assigned.
- 2,6-dimethylheptanoyl-carnitine [cytosol] + L-carnitine [mitochondria] -> 2,6-dimethylheptanoyl-carnitine [mitochondria] + L-carnitine [cytosol]. MAR08418, no gene assigned. Closed in the default model.
- CoA + malonyl-carnitin -> L-carnitine + malonyl-CoA in the mitochondria. MAR02601 (EC 2.3.1.7), encoded by CRAT or CPT2. PMID 1735445, 1988962, 2355017, 6361812, 7892212. Closed in the default model.
- CoA + O-acetylcarnitine -> acetyl-CoA + L-carnitine in the mitochondria. MAR02593 (EC 2.3.1.7), encoded by CRAT or CPT2. PMID 14598172, 2351134, 6361812, 8132483. Closed in the default model.
- CoA + L-octanoylcarnitine -> L-carnitine + octanoyl-CoA in the mitochondria. MAR00163 (EC 2.3.1.137), encoded by CROT. PMID 1735445, 1988962, 2355017, 6361812, 7892212. Closed in the default model.
- CoA + dodecanoylcarnitine -> lauroyl-CoA + L-carnitine in the mitochondria. MAR02604 (EC 2.3.1.7), encoded by CRAT or CPT2. Closed in the default model.
- CoA + tridecanoylcarnitine -> L-carnitine + tridecanoyl-CoA in the mitochondria. MAR02607 (EC 2.3.1.7), encoded by CRAT or CPT2. Closed in the default model.
- CoA + pentadecanoylcarnitine -> L-carnitine + pentadecanoyl-CoA in the mitochondria. MAR02625 (EC 2.3.1.7), encoded by CRAT or CPT2. Closed in the default model.
- CoA + L-palmitoylcarnitine -> L-carnitine + palmitoyl-CoA in the mitochondria. MAR02630 (EC 2.3.1.7), encoded by CRAT or CPT2. PMID 1735445, 1988962, 2355017, 6361812, 7892212, 7711730. Closed in the default model.
- CoA + palmitoleoyl-carnitine -> L-carnitine + palmitoleoyl-CoA in the mitochondria. MAR02640 (EC 2.3.1.7), encoded by CRAT or CPT2. PMID 1735445, 1988962, 2355017, 6361812, 7892212. Closed in the default model.
- CoA + stearoylcarnitine -> L-carnitine + stearoyl-CoA in the mitochondria. MAR02656 (EC 2.3.1.7), encoded by CRAT or CPT2. Closed in the default model.
- CoA + octadecenoylcarnitine(7) -> cis-vaccenoyl-CoA + L-carnitine in the mitochondria. MAR02662 (EC 2.3.1.7), encoded by CRAT or CPT2. Closed in the default model.
- CoA + L-oleoylcarnitine -> L-carnitine + oleoyl-CoA in the mitochondria. MAR02665 (EC 2.3.1.7), encoded by CRAT or CPT2. PMID 1735445, 1988962, 2355017, 6361812, 7892212. Closed in the default model.
- CoA + eicosanoylcarnitine -> eicosanoyl-CoA + L-carnitine in the mitochondria. MAR02680 (EC 2.3.1.7), encoded by CRAT or CPT2. Closed in the default model.
- CoA + octadecatrienoylcarnitine -> L-carnitine + linolenoyl-CoA in the mitochondria. MAR02713 (EC 2.3.1.7), encoded by CRAT or CPT2. Closed in the default model.
- CoA + linoleic-carnitine -> L-carnitine + linoleoyl-CoA in the mitochondria. MAR02745 (EC 2.3.1.7), encoded by CRAT or CPT2.
- CoA + eicosatrienoylcarnitine -> dihomo-gamma-linolenoyl-CoA + L-carnitine in the mitochondria. MAR02754 (EC 2.3.1.7), encoded by CRAT or CPT2. Closed in the default model.
- arachidonyl-carnitine + CoA -> arachidonyl-CoA + L-carnitine in the mitochondria. MAR02758 (EC 2.3.1.7), encoded by CRAT or CPT2. Closed in the default model.